Pathway: Styrene degradation - Listeria monocytogenes Lm60 (serotype 1/2a)
KEGG pathway lmom00643
Organism: Listeria monocytogenes Lm60 (serotype 1/2a) (Prokaryotes > Bacteria > Bacilli > Listeria)
Projected from a reference pathway through KEGG orthologs, so not all of it need apply to this organism.
Class: Metabolism > Xenobiotics biodegradation and metabolism

Reactions:
* Lactoyl-CoA => (S)-Lactate. Lactoyl-CoA + Acetate <=> (S)-Lactate + Acetyl-CoA (R05508, EC 2.8.3.1). Catalysed by propionate CoA-transferase: IJ09_14050.
* Acrylamide => Acrylic acid. Acrylic acid + Ammonia <=> Acrylamide + H2O (R05551, EC 3.5.1.4). Catalysed by amidase: IJ09_06085, IJ09_11725.
* 3-Vinylcatechol => 2-Hydroxy-6-oxoocta-2,4,7-trienoate. 3-Vinylcatechol + Oxygen <=> 2-Hydroxy-6-oxoocta-2,4,7-trienoate (R05404, EC 1.13.11.2). Catalysed by catechol 2,3-dioxygenase: IJ09_07110.
* 2-Phenylacetamide => Phenylacetic acid. 2-Phenylacetamide + H2O <=> Phenylacetic acid + Ammonia (R02540, EC 3.5.1.4). Catalysed by amidase: IJ09_06085, IJ09_11725.
